Cysteine Metabolism in Klebsiella pneumoniae strain KP12796
Subsystem of iYL1228 strain model KP12796, a genome-scale metabolic model of Klebsiella pneumoniae strain KP12796. It holds 11 reactions and 21 genes.

reaction | equation | compartment | EC | gene rule | PMID
AMPTASECG: Alanyl aminopeptidase (cys-gly) | Cys Gly C5H10N2O3S + H2O => L-Cysteine + Glycine | cytosol | 3.4.11.1, 3.4.11.2, 3.4.11.23 | pepA [KPN_04665] or pepB [KPN_02855] or pepN [KPN_00968] or iscS [KPN_02862] | -
CYSDDS: D-cysteine desulfhydrase | D-Cysteine + H2O => Hydrogen sulfide + Ammonium + Pyruvate | cytosol | 4.4.1.15 | yedO [KPN_02417] | -
CYSS: Cysteine synthase | O-Acetyl-L-serine + Hydrogen sulfide => Acetate + L-Cysteine + H+ | cytosol | 2.5.1.47, 2.5.1.65 | cysM [KPN_02769] or cysK [KPN_02761] or KPN_00409 | -
CYSSADS: L-cysteine sulfinic acid desulfurase | 3-Sulfino-L-alanine + 2 H+ => L-Alanine + Sulfur dioxide | cytosol | 4.1.1.12, 4.4.1.1 | csdA [KPN_03161] | -
MCPST: 3-mercaptopyruvate sulfurtransferase | Hydrogen cyanide + Mercaptopyruvate => H+ + Pyruvate + Thiocyanate | cytosol | 2.8.1.2 | sseA [KPN_02851] | -
SADT2: Sulfate adenyltransferase | ATP C10H12N5O13P3 + GTP C10H12N5O14P3 + H2O + Sulfate => Adenosine 5'-phosphosulfate + GDP C10H12N5O11P2 + Phosphate + Diphosphate | cytosol | 2.7.7.4 | cysN [KPN_03113] and cysD [KPN_03114] | -
ADSK: Adenylyl-sulfate kinase | Adenosine 5'-phosphosulfate + ATP C10H12N5O13P3 => ADP C10H12N5O10P2 + H+ + 3'-Phosphoadenylyl sulfate | cytosol | 2.7.1.25 | cysC [KPN_03112] | -
PAPSR: Phosphoadenylyl-sulfate reductase (thioredoxin) | 3'-Phosphoadenylyl sulfate + Reduced thioredoxin => 2 H+ + Adenosine 3',5'-bisphosphate + Sulfite + Oxidized thioredoxin | cytosol | 1.8.4.8 | cysH [KPN_03117] and trxA [KPN_04282] | -
SULR: Sulfite reductase (NADPH2) | 5 H+ + 3 NADPH + Sulfite => 3 H2O + Hydrogen sulfide + 3 NADP+ | cytosol | 1.8.1.2 | cysJ [KPN_03119] and cysI [KPN_03118] | -
PAPSR2: Phosphoadenylyl-sulfate reductase (glutaredoxin) | Glutaredoxin (reduced) + 3'-Phosphoadenylyl sulfate => Glutaredoxin (oxidized) + 2 H+ + Adenosine 3',5'-bisphosphate + Sulfite | cytosol | 1.8.4.8 | (cysH [KPN_03117] and grxA [KPN_00880]) or (cysH [KPN_03117] and ydhD [KPN_01992]) or cysH [KPN_03117] or (cysH [KPN_03117] and grxC [KPN_03954]) | -
SERAT: Serine O-acetyltransferase | Acetyl-CoA + L-Serine <=> O-Acetyl-L-serine + CoA | cytosol | 2.3.1.30 | cysE [KPN_03951] | -

Genes: cysC, pepA, pepB, pepN, iscS, yedO, cysM, cysK, KPN_00409, csdA, sseA, cysH, trxA, grxA, ydhD, grxC, cysN, cysD, cysE, cysJ, cysI